C5-Branched dibasic acid metabolism - Actinomyces sp. HMT897
KEGG pathway acth00660
Organism: Actinomyces sp. HMT897 (Prokaryotes > Bacteria > Actinomycetota > Actinomyces)
Derived from the reference map by orthology, which does not show that the pathway is active here.
Only part of this genome's gene assignments is listed here.
Class: Metabolism > Carbohydrate metabolism

## Isoleucine biosynthesis, pyruvate => 2-oxobutanoate (module M00535, partly present)
1) Pyruvate => (R)-2-Methylmalate. Reaction R07399.
2) (R)-2-Methylmalate <=> 2-Methylmaleate. (R)-2-Methylmalate <=> 2-Methylmaleate + H2O (R03896, EC 4.2.1.35). Catalysed by 3-isopropylmalate/(R)-2-methylmalate dehydratase large subunit: leuC (JJJ15_02355); 3-isopropylmalate/(R)-2-methylmalate dehydratase small subunit: leuD (JJJ15_02350).
3) 2-Methylmaleate <=> D-erythro-3-Methylmalate. 2-Methylmaleate + H2O <=> D-erythro-3-Methylmalate (R03898, EC 4.2.1.35). Catalysed by 3-isopropylmalate/(R)-2-methylmalate dehydratase large subunit: leuC; 3-isopropylmalate/(R)-2-methylmalate dehydratase small subunit: leuD.
4) D-erythro-3-Methylmalate <=> 2-Oxobutanoate. 2-Oxobutanoate + CO2 + NADH + H+ <=> D-erythro-3-Methylmalate + NAD+ (R00994, EC 1.1.1.85). Catalysed by 3-isopropylmalate dehydrogenase: JJJ15_02650.

## Further reactions
* Pyruvate => (S)-2-Acetolactate. (S)-2-Acetolactate + CO2 <=> 2 Pyruvate (R00226, EC 2.2.1.6). Catalysed by acetolactate synthase I/II/III large subunit: JJJ15_02665; acetolactate synthase I/III small subunit: ilvN (JJJ15_02660).
* Itaconate <=> Itaconyl-CoA. ATP + Itaconate + CoA <=> ADP + Orthophosphate + Itaconyl-CoA (R02404, EC 6.2.1.5). Catalysed by succinyl-CoA synthetase alpha subunit: sucD (JJJ15_11620); succinyl-CoA synthetase beta subunit: sucC (JJJ15_11615).
